Halo_GEM_v1.2 (Halo-GEM): Glycolysis/Gluconeogenesis
Organism: an organism that the file does not name
13 reactions and 17 genes.

1. Enolase, EC 4.2.1.11
   D-Glycerate 2-phosphate <=> H2O + Phosphoenolpyruvate  (cytosol)
   Genes: TD01GL000733

2. Pyruvate kinase, EC 2.7.1.40
   ADP + Phosphoenolpyruvate + H+ => ATP + Pyruvate  (cytosol)
   Genes: TD01GL001411 or TD01GL003014

3. Phosphoenolpyruvate synthase, EC 2.7.9.2
   ATP + H2O + Pyruvate => AMP + Phosphate + Phosphoenolpyruvate + 2 H+  (cytosol)
   Genes: TD01GL001683

4. Pyruvate dehydrogenase, EC 1.2.1.-, 1.2.1.51, 1.2.4.1, 1.8.1.4, 2.3.1.12
   CoA + NAD+ + Pyruvate => Acetyl-CoA + CO2 + NADH  (cytosol)
   Genes: TD01GL001060 and TD01GL003062 and TD01GL003063

5. Phosphoglycerate mutase, EC 5.4.2.1, 5.4.2.11, 5.4.2.12
   D-Glycerate 2-phosphate <=> 3-Phospho-D-glycerate  (cytosol)
   Genes: TD01GL000030

6. Phosphoglycerate kinase, EC 2.7.2.3
   ATP + 3-Phospho-D-glycerate <=> ADP + 3-Phospho-D-glyceroyl phosphate  (cytosol)
   Genes: TD01GL000049

7. Phosphofructokinase, EC 2.7.1.11
   ATP + D-Fructose 6-phosphate => ADP + D-Fructose 1,6-bisphosphate + H+  (cytosol)
   Genes: TD01GL002038

8. Fructose-bisphosphate aldolase, EC 4.1.2.13
   D-Fructose 1,6-bisphosphate <=> Dihydroxyacetone phosphate + Glyceraldehyde 3-phosphate  (cytosol)
   Genes: TD01GL000048

9. Triose-phosphate isomerase, EC 5.3.1.1
   Dihydroxyacetone phosphate <=> Glyceraldehyde 3-phosphate  (cytosol)
   Genes: TD01GL000357

10. Fructose 6-phosphate aldolase, EC 4.1.2.-
   D-Fructose 6-phosphate <=> Dihydroxyacetone + Glyceraldehyde 3-phosphate  (cytosol)
   Genes: TD01GL001283

11. Glucose-6-phosphate isomerase, EC 5.3.1.9
   D-Glucose 6-phosphate <=> D-Fructose 6-phosphate  (cytosol)
   Genes: TD01GL001404 or TD01GL002404

12. Glucose-6-phosphate phosphatase, EC 3.1.3.58, 3.1.3.9
   H2O + D-Glucose 6-phosphate => Phosphate + D-Glucose  (cytosol)
   Genes: TD01GL001075

13. Hexokinase (D-glucose:ATP), EC 2.7.1.1, 2.7.1.2
   ATP + D-Glucose => ADP + D-Glucose 6-phosphate + H+  (cytosol)
   Genes: TD01GL001443

Genes: TD01GL002038, TD01GL001411, TD01GL003014, TD01GL000733, TD01GL001683, TD01GL001404, TD01GL002404, TD01GL000049, TD01GL001075, TD01GL001060, TD01GL003062, TD01GL003063, TD01GL001443, TD01GL000030, TD01GL000357, TD01GL000048, TD01GL001283